AGORA2 Pseudomonas aeruginosa PA14: Vitamin B6 metabolism
Organism: Pseudomonas aeruginosa PA14
16 reactions and 27 genes.
Reactions are grouped by the subsystem they have in other AGORA2 strains.

1. Erythrose 4-phosphate dehydrogenase (E4PD), EC 1.2.1.72
   D-Erythrose 4-phosphate + H2O + NAD+ <-> 4-Phospho-D-erythronate + 2 H+ + NADH  (cytoplasm)
   Genes: 652611.13.3243.peg

2. Erythronate 4-phosphate (4per) dehydrogenase (PERD), EC 1.1.1.290
   4-Phospho-D-erythronate + NAD+ <-> H+ + NADH + 2-Oxo-3-hydroxy-4-phosphobutanoate  (cytoplasm)
   Genes: 652611.13.1197_4.peg or 652611.13.1288_3.peg or 652611.13.4772_4.peg or 652611.13.68_4.peg

3. O-Phospho-4-hydroxy-L-threonine:2-oxoglutarate aminotransferase (OHPBAT), EC 2.6.1.52
   L-glutamate + 2-Oxo-3-hydroxy-4-phosphobutanoate <-> 2-Oxoglutarate + O-Phospho-4-hydroxy-L-threonine  (cytoplasm)
   Genes: 652611.13.3211.peg

4. 4-Hydroxy-L-threonine synthase (4HTHRS), EC 4.2.3.1
   H2O + O-Phospho-4-hydroxy-L-threonine -> 4-Hydroxy-L-threonine + phosphate  (cytoplasm)
   Genes: CIA_RS25415 or WP_003092622.1

5. NAD-dependent threonine 4-phosphate dehydrogenase (PHTHRDH), EC 1.1.1.262
   NAD+ + O-Phospho-4-hydroxy-L-threonine <-> 2-Amino-3-oxo-4-phosphonooxybutyrate + H+ + NADH  (cytoplasm)
   Genes: 652611.13.4478_6.peg

6. 4-hydroxythreonine-4-phosphate dehydrogenase (AMOPBHL), EC 1.1.1.262
   2-Amino-3-oxo-4-phosphonooxybutyrate + H+ -> 3-Amino-2-oxopropyl phosphate + CO2  (cytoplasm)
   Genes: WP_003123450.1 or CIA_RS17325 or CIA_RS28710

7. pyridoxine 5-phosphate synthase (PDX5PSYN), EC 2.6.99.2
   3-Amino-2-oxopropyl phosphate + 1-deoxy-D-xylulose 5-phosphate -> 2 H2O + H+ + Pyridoxine 5-phosphate + phosphate  (cytoplasm)
   Genes: 652611.13.642.peg

8. Pyridoxine 5-Phosphate Oxidase (PDX5PO), EC 1.4.3.5
   O2 + Pyridoxine 5-phosphate -> Hydrogen peroxide + Pyridoxal 5-phosphate  (cytoplasm)
   Genes: 652611.13.4346.peg or 652611.13.922.peg

9. pyridoxine 5-phosphate oxidase (anaerboic (PDX5PO2), EC 1.4.3.5
   NAD+ + Pyridoxine 5-phosphate -> H+ + NADH + Pyridoxal 5-phosphate  (cytoplasm)

10. 4-(phosphonooxy)threonine:NAD oxidoreductase (POTOR)
   NAD+ + O-Phospho-4-hydroxy-L-threonine <-> 3-Amino-2-oxopropyl phosphate + CO2 + NADH  (cytoplasm)
   Genes: CIA_RS28710 or CIA_RS17325 or WP_003123450.1

11. Pyridoxamine Kinase (PYDAMK), EC 2.7.1.35
   ATP + Pyridoxamine -> ADP + H+ + Pyridoxamine 5-phosphate  (cytoplasm)
   Genes: CIA_RS32015 or CIA_RS15075 or CIA_RS32115 or WP_003110565.1

12. Pyridoxamine 5-Phosphate Oxidase (PYAM5POr), EC 1.4.3.5
   H2O + O2 + Pyridoxamine 5-phosphate -> Hydrogen peroxide + Ammonium + Pyridoxal 5-phosphate  (cytoplasm)
   Genes: WP_011666696.1 or WP_003138568.1 or CIA_RS11455

13. Pyridoxine Kinase (PYDXNK), EC 2.7.1.35
   ATP + Pyridoxine -> ADP + H+ + Pyridoxine 5-phosphate  (cytoplasm)
   Genes: CIA_RS32015 or CIA_RS32115 or WP_003110565.1 or CIA_RS15075

14. Pyridoxine:Oxygen Oxidoreductase (Deaminating) irreversible (r0389i)
   O2 + Pyridoxine -> Hydrogen peroxide + Pyridoxal  (cytoplasm)
   Genes: CIA_RS25290 or CIA_RS25290

15. Pyridoxal Dehydrogenase (PYDXDH), EC 1.2.3.8
   H2O + O2 + Pyridoxal -> 4-pyridoxate + Hydrogen peroxide  (cytoplasm)
   Genes: WP_003139804.1 or WP_003139882.1 or WP_003141589.1

16. Pyridoxal Kinase (PYDXK), EC 2.7.1.35
   ATP + Pyridoxal -> ADP + H+ + Pyridoxal 5-phosphate  (cytoplasm)
   Genes: 652611.13.5173_11.peg

Genes: CIA_RS25415, WP_003092622.1, WP_003123450.1, CIA_RS17325, CIA_RS28710, 652611.13.3243.peg, 652611.13.3211.peg, 652611.13.4346.peg, 652611.13.922.peg, 652611.13.642.peg, 652611.13.1197_4.peg, 652611.13.1288_3.peg, 652611.13.4772_4.peg, 652611.13.68_4.peg, 652611.13.4478_6.peg, WP_011666696.1, WP_003138568.1, CIA_RS11455, CIA_RS32015, CIA_RS15075, CIA_RS32115, WP_003110565.1, WP_003139804.1, WP_003139882.1, WP_003141589.1, 652611.13.5173_11.peg, CIA_RS25290